One subsystem of AGORA2 Streptococcus infantis SK970, a genome-scale metabolic model of Streptococcus infantis SK970, version 2.01: 12 reactions and 17 genes.

1. 3-deoxy-D-arabino-heptulosonate 7-phosphate synthetase, EC 4.1.2.15
   D-Erythrose 4-phosphate + H2O + Phosphoenolpyruvate => 2-Dehydro-3-deoxy-D-arabino-heptonate 7-phosphate + phosphate  (cytosol)
   Genes: unknown gene and (HMPREF9954_RS08645 or HMPREF9954_RS08640) and unknown gene

2. 3-dehydroquinate synthase, EC 4.2.3.4
   2-Dehydro-3-deoxy-D-arabino-heptonate 7-phosphate => 3-Dehydroquinate + phosphate  (cytosol)
   Genes: HMPREF9954_RS08290 or WP_006154446.1

3. 3-dehydroquinate dehydratase, irreversible, EC 4.2.1.10
   3-Dehydroquinate => 3-Dehydroshikimate + H2O  (cytosol)
   Genes: HMPREF9954_RS08300

4. shikimate dehydrogenase, EC 1.1.1.25
   3-Dehydroshikimate + H+ + NADPH <=> NADP+ + Shikimate  (cytosol)
   Genes: HMPREF9954_RS08295 or WP_006154217.1

5. shikimate kinase, EC 2.7.1.71
   ATP + Shikimate => ADP + H+ + Shikimate 5-phosphate  (cytosol)
   Genes: 1035189.4.1069_1.peg

6. 3-phosphoshikimate 1-carboxyvinyltransferase, EC 2.5.1.19
   Phosphoenolpyruvate + Shikimate 5-phosphate <=> 5-O-(1-Carboxyvinyl)-3-phosphoshikimate + phosphate  (cytosol)
   Genes: 1035189.4.1070.peg

7. chorismate synthase, EC 4.2.3.5
   5-O-(1-Carboxyvinyl)-3-phosphoshikimate => chorismate + phosphate  (cytosol)
   Genes: 1035189.4.1075_9.peg

8. chorismate mutase, EC 5.4.99.5
   chorismate => Prephenate  (cytosol)
   Genes: 1035189.4.819_10.peg

9. L-arogenate:2-oxoglutarate aminotransferase, EC 2.6.1.57
   L-Arogenate + Oxaloacetate <=> L-aspartate + Prephenate  (cytosol)
   Genes: 1035189.4.1270_21.peg or 1035189.4.1827_18.peg or 1035189.4.979_21.peg

10. prephenate dehydratase, EC 4.2.1.51
   H+ + Prephenate => CO2 + H2O + keto-phenylpyruvate  (cytosol)
   Genes: 1035189.4.1068_13.peg

11. Phenylalanine Transaminase, EC 2.6.1.1, 2.6.1.42, 2.6.1.5, 2.6.1.57, 2.6.1.58, 2.6.1.9
   2-Oxoglutarate + L-phenylalanine <=> L-glutamate + keto-phenylpyruvate  (cytosol)
   Genes: 1035189.4.1270_21.peg or 1035189.4.1827_18.peg or 1035189.4.979_21.peg

12. L-Phenylalanine Carboxy-Lyase, EC 4.1.1.28, 4.1.1.53
   H+ + L-phenylalanine => CO2 + 2-phenylethanamine  (cytosol)
   Genes: WP_006153920.1 or HMPREF9954_RS05660

Subsystem: Phenylalanine metabolism